Pathway: Biosynthesis of secondary metabolites - Halorhabdus tiamatea (part 2 of 2)
KEGG pathway hti01110
Organism: Halorhabdus tiamatea (Prokaryotes > Archaea > Methanobacteriota > Halorhabdus)
Projected from a reference pathway through KEGG orthologs, so not all of it need apply to this organism.
Only part of this genome's gene assignments is listed here.

Further reactions:
- trans,trans-Farnesyl diphosphate <=> Presqualene diphosphate. 2 trans,trans-Farnesyl diphosphate <=> Diphosphate + Presqualene diphosphate (R00702, EC 2.5.1.21). Catalysed by farnesyl-diphosphate farnesyltransferase: HTIA_0787.
- Presqualene diphosphate <=> Squalene. Presqualene diphosphate + NADPH + H+ <=> Diphosphate + Squalene + NADP+ (R02872, EC 2.5.1.21). Catalysed by farnesyl-diphosphate farnesyltransferase: HTIA_0787.
- Geranylgeranyl diphosphate <=> Prephytoene diphosphate. 2 Geranylgeranyl diphosphate <=> Diphosphate + Prephytoene diphosphate (R02065, EC 2.5.1.32). Catalysed by 15-cis-phytoene synthase: HTIA_0155.
- Prephytoene diphosphate <=> 15-cis-Phytoene. Prephytoene diphosphate <=> Diphosphate + 15-cis-Phytoene (R04218, EC 2.5.1.32). Catalysed by 15-cis-phytoene synthase: HTIA_0155.
- 2-Phosphoglycolate <=> Glycolate. 2-Phosphoglycolate + H2O <=> Glycolate + Orthophosphate (R01334, EC 3.1.3.18). Catalysed by phosphoglycolate phosphatase: HTIA_0189; phosphoglycolate phosphatase: HTIA_1076.
- Glycine <=> L-Serine. 5,10-Methylenetetrahydrofolate + Glycine + H2O <=> Tetrahydrofolate + L-Serine (R00945, EC 2.1.2.1). Catalysed by glycine hydroxymethyltransferase: HTIA_2562.
- 4-Hydroxy-3-polyprenylbenzoate <=> 2-Polyprenylphenol. 2-Polyprenylphenol + CO2 <=> 4-Hydroxy-3-polyprenylbenzoate (R04985, EC 4.1.1.98). Catalysed by flavin prenyltransferase: ubiX.
- Indoleglycerol phosphate <=> Indole. Indoleglycerol phosphate <=> Indole + D-Glyceraldehyde 3-phosphate (R02340, EC 4.2.1.20). Catalysed by tryptophan synthase alpha chain: HTIA_1095; tryptophan synthase beta chain: HTIA_1094.
- L-Methionine <=> S-Adenosyl-L-methionine. Orthophosphate + Diphosphate + S-Adenosyl-L-methionine <=> ATP + L-Methionine + H2O (R00177, EC 2.5.1.6). Catalysed by S-adenosylmethionine synthetase: HTIA_2675.
- Acetyl-CoA + Oxaloacetate <=> Citrate. Citrate + CoA <=> Acetyl-CoA + H2O + Oxaloacetate (R00351, EC 2.3.3.1, 2.3.3.5). Catalysed by citrate synthase: HTIA_1519, HTIA_2305.
- 3-Methyl-2-oxobutanoic acid <=> 2-Dehydropantoate. 5,10-Methylenetetrahydrofolate + 3-Methyl-2-oxobutanoic acid + H2O <=> Tetrahydrofolate + 2-Dehydropantoate (R01226, EC 2.1.2.11). Catalysed by 3-methyl-2-oxobutanoate hydroxymethyltransferase: HTIA_0187.
- 2-Dehydropantoate <=> (R)-Pantoate. (R)-Pantoate + NADP+ <=> 2-Dehydropantoate + NADPH + H+ (R02472, EC 1.1.1.169). Catalysed by 2-dehydropantoate 2-reductase: HTIA_0761.
- L-Aspartate <=> beta-Alanine. L-Aspartate <=> beta-Alanine + CO2 (R00489, EC 4.1.1.11). Catalysed by tyrosine decarboxylase / aspartate 1-decarboxylase: HTIA_2492.
- D-Glucose 1-phosphate <=> dTDP-glucose. dTTP + D-Glucose 1-phosphate <=> Diphosphate + dTDP-glucose (R02328, EC 2.7.7.24). Catalysed by glucose-1-phosphate thymidylyltransferase: HTIA_0855; UDP-N-acetylglucosamine diphosphorylase / glucose-1-phosphate thymidylyltransferase / UDP-N-acetylgalactosamine diphosphorylase / glucosamine-1-phosphate N-acetyltransferase / galactosamine-1-phosphate N-acetyltransferase: HTIA_2588.
- L-Arogenate <=> L-Phenylalanine. L-Arogenate <=> L-Phenylalanine + H2O + CO2 (R00691, EC 4.2.1.51). Catalysed by prephenate dehydratase: HTIA_1164.
- O-Acetyl-L-serine + Hydrogen sulfide <=> L-Cysteine. O-Acetyl-L-serine + Hydrogen sulfide <=> L-Cysteine + Acetate (R00897, EC 2.5.1.47). Catalysed by cysteine synthase: HTIA_2679.
- trans,trans-Farnesyl diphosphate <=> di-trans,poly-cis-Undecaprenyl diphosphate. trans,trans-Farnesyl diphosphate + 8 Isopentenyl diphosphate <=> di-trans,poly-cis-Undecaprenyl diphosphate + 8 Diphosphate (R06447, EC 2.5.1.31). Catalysed by undecaprenyl diphosphate synthase: HTIA_0190.
- Acetate <=> Acetyl-CoA. ATP + Acetate + CoA <=> AMP + Diphosphate + Acetyl-CoA (R00235, EC 6.2.1.1). Catalysed by acetyl-CoA synthetase: HTIA_2750.
- cis-beta-D-Glucosyl-2-hydroxycinnamate <=> cis-2-Hydroxycinnamate. cis-beta-D-Glucosyl-2-hydroxycinnamate + H2O <=> cis-2-Hydroxycinnamate + D-Glucose (R04998, EC 3.2.1.21). Catalysed by beta-glucosidase: HTIA_1246.
- Malonyl-CoA <=> Dodecanoyl-[acyl-carrier protein]. Malonyl-CoA + Acetyl-CoA <=> Dodecanoyl-[acyl-carrier protein] (R11671). Catalysed by 3-oxoacyl-[acyl-carrier protein] reductase: HTIA_0504.
- L-Aspartate <=> Oxaloacetate. L-Aspartate + 2-Oxoglutarate <=> Oxaloacetate + L-Glutamate (R00355, EC 2.6.1.1). Catalysed by aspartate aminotransferase: HTIA_0621, HTIA_2303.
- Glycerone phosphate <=> sn-Glycerol 1-phosphate. sn-Glycerol 1-phosphate + NAD+ <=> Glycerone phosphate + NADH + H+ (R05679, EC 1.1.1.261). Catalysed by glycerol-1-phosphate dehydrogenase [NAD(P)+]: HTIA_0352.
- sn-Glycerol 1-phosphate <=> 3-(O-Geranylgeranyl)-sn-glycerol 1-phosphate. Geranylgeranyl diphosphate + sn-Glycerol 1-phosphate <=> Diphosphate + 3-(O-Geranylgeranyl)-sn-glycerol 1-phosphate (R04158, EC 2.5.1.41). Catalysed by phosphoglycerol geranylgeranyltransferase: HTIA_2549.
- 2,3-Bis-(O-geranylgeranyl)-sn-glycerol 1-phosphate <=> CDP-2,3-bis-(O-geranylgeranyl)-sn-glycerol. CTP + 2,3-Bis-(O-geranylgeranyl)-sn-glycerol 1-phosphate <=> Diphosphate + CDP-2,3-bis-(O-geranylgeranyl)-sn-glycerol (R08966, EC 2.7.7.67). Catalysed by CDP-2,3-bis-(O-geranylgeranyl)-sn-glycerol synthase: HTIA_0779.
- CDP-2,3-bis-(O-geranylgeranyl)-sn-glycerol <=> 2,3-Bis-(O-geranylgeranyl)-sn-glycero-1-phospho-L-serine. CDP-2,3-bis-(O-geranylgeranyl)-sn-glycerol + L-Serine <=> CMP + 2,3-Bis-(O-geranylgeranyl)-sn-glycero-1-phospho-L-serine (R10255, EC 2.7.8.38). Catalysed by archaetidylserine synthase: HTIA_0627.
- Glycerone phosphate <=> sn-Glycerol 1-phosphate. sn-Glycerol 1-phosphate + NADP+ <=> Glycerone phosphate + NADPH + H+ (R05680, EC 1.1.1.261). Catalysed by glycerol-1-phosphate dehydrogenase [NAD(P)+]: HTIA_0352.
- Pyruvate <=> Phosphoenolpyruvate. ATP + Pyruvate <=> ADP + Phosphoenolpyruvate (R00200, EC 2.7.1.40). Catalysed by pyruvate kinase: HTIA_1563.
- Pyruvate <=> Acetyl-CoA. 2 Reduced ferredoxin + Acetyl-CoA + CO2 + 2 H+ <=> 2 Oxidized ferredoxin + Pyruvate + CoA (R01196, EC 1.2.7.1, 1.2.7.11). Catalysed by pyruvate ferredoxin oxidoreductase alpha subunit: porA (HTIA_1557), HTIA_2753; pyruvate ferredoxin oxidoreductase beta subunit: porB (HTIA_1556), HTIA_2752; pyruvate ferredoxin oxidoreductase delta subunit: porD (HTIA_1558); pyruvate ferredoxin oxidoreductase gamma subunit: porC (HTIA_1559); 2-oxoglutarate/2-oxoacid ferredoxin oxidoreductase subunit alpha: HTIA_0756; 2-oxoglutarate/2-oxoacid ferredoxin oxidoreductase subunit beta: HTIA_0757.
- 4-Coumarate <=> 4-Hydroxystyrene. 4-Coumarate <=> 4-Hydroxystyrene + CO2 (R02952, EC 4.1.1.102). Catalysed by flavin prenyltransferase: ubiX.
- Sinapyl alcohol <=> Syringyl lignin (R03919, EC 1.11.1.21). Catalysed by catalase-peroxidase: HTIA_2504.
- L-Tyrosine <=> 3-(4-Hydroxyphenyl)pyruvate. L-Tyrosine + 2-Oxoglutarate <=> 3-(4-Hydroxyphenyl)pyruvate + L-Glutamate (R00734, EC 2.6.1.1, 2.6.1.9). Catalysed by aspartate aminotransferase: HTIA_0621, HTIA_2303; histidinol-phosphate aminotransferase: hisC.
- L-Tyrosine <=> Tyramine. L-Tyrosine <=> Tyramine + CO2 (R00736, EC 4.1.1.25). Catalysed by tyrosine decarboxylase / aspartate 1-decarboxylase: HTIA_2492.
- Coniferyl alcohol <=> Guaiacyl lignin (R02596, EC 1.11.1.21). Catalysed by catalase-peroxidase: HTIA_2504.
- 4-Coumaryl alcohol <=> p-Hydroxyphenyl lignin (R04007, EC 1.11.1.21). Catalysed by catalase-peroxidase: HTIA_2504.
- 2-Oxoglutarate <=> Succinyl-CoA. 2 Reduced ferredoxin + Succinyl-CoA + CO2 + 2 H+ <=> 2 Oxidized ferredoxin + 2-Oxoglutarate + CoA (R01197, EC 1.2.7.11, 1.2.7.3). Catalysed by 2-oxoglutarate/2-oxoacid ferredoxin oxidoreductase subunit alpha: HTIA_0756; 2-oxoglutarate/2-oxoacid ferredoxin oxidoreductase subunit beta: HTIA_0757.
- L-Glutamate <=> 2-Oxoglutarate. 2 L-Glutamate + NADP+ <=> L-Glutamine + 2-Oxoglutarate + NADPH + H+ (R00114, EC 1.4.1.13). Catalysed by glutamate synthase (NADPH) large chain: HTIA_0359; glutamate synthase (NADPH) small chain: HTIA_0358.
- L-Glutamate <=> L-Glutamyl 5-phosphate. ATP + L-Glutamate <=> ADP + L-Glutamyl 5-phosphate (R00239, EC 2.7.2.11). Catalysed by glutamate 5-kinase: HTIA_1249.
- Uroporphyrinogen I <=> Coproporphyrinogen I. Uroporphyrinogen I <=> Coproporphyrinogen I + 4 CO2 (R04972, EC 4.1.1.37). Catalysed by uroporphyrinogen decarboxylase: HTIA_1927.
- Coproporphyrinogen III <=> Coproporphyrin III. Coproporphyrinogen III + 3 Oxygen <=> Coproporphyrin III + 3 Hydrogen peroxide (R04178, EC 1.3.3.15). Catalysed by protoporphyrinogen/coproporphyrinogen III oxidase: HTIA_1860.
- Heme <=> Heme O. Heme + H2O + trans,trans-Farnesyl diphosphate <=> Heme O + Diphosphate (R07411, EC 2.5.1.141). Catalysed by heme o synthase: HTIA_2262.
- Heme O <=> Heme A. Heme O + H2O + 2 Acceptor <=> Heme A + 2 Reduced acceptor (R07412, EC 1.17.99.9). Catalysed by heme a synthase: HTIA_0237.
- 3-Phospho-D-glycerate <=> 3-Phospho-D-glyceroyl phosphate. ATP + 3-Phospho-D-glycerate <=> ADP + 3-Phospho-D-glyceroyl phosphate (R01512, EC 2.7.2.3). Catalysed by phosphoglycerate kinase: HTIA_2319.
- 3-Phospho-D-glycerate <=> 3-Phosphonooxypyruvate. 3-Phospho-D-glycerate + NAD+ <=> 3-Phosphonooxypyruvate + NADH + H+ (R01513, EC 1.1.1.95). Catalysed by D-3-phosphoglycerate dehydrogenase / 2-oxoglutarate reductase: HTIA_1229, HTIA_1547.
- L-Serine <=> Pyruvate. L-Serine <=> Pyruvate + Ammonia (R00220, EC 4.3.1.19). Catalysed by threonine dehydratase: HTIA_1517.
- L-Serine <=> O-Phospho-L-serine. O-Phospho-L-serine + H2O <=> L-Serine + Orthophosphate (R00582, EC 3.1.3.3). Catalysed by phosphoserine phosphatase: HTIA_0412.
- L-Cystathionine <=> L-Cysteine. L-Cystathionine + H2O <=> L-Cysteine + Ammonia + 2-Oxobutanoate (R01001, EC 4.4.1.1). Catalysed by cystathionine gamma-lyase: HTIA_0786.
- 2-(2'-Methylthio)ethylmalic acid <=> 3-(2'-Methylthio)ethylmalic acid (R08620, EC 4.2.1.170). Catalysed by 3-isopropylmalate/(R)-2-methylmalate dehydratase large subunit: leuC.
- L-Homocysteine <=> L-Methionine. 5-Methyltetrahydropteroyltri-L-glutamate + L-Homocysteine <=> Tetrahydropteroyltri-L-glutamate + L-Methionine (R04405, EC 2.1.1.14). Catalysed by 5-methyltetrahydropteroyltriglutamate--homocysteine methyltransferase: metE (HTIA_0038), HTIA_0039.
- D-Glycerate <=> 2-Phospho-D-glycerate. D-Glycerate + ATP <=> 2-Phospho-D-glycerate + ADP (R08572, EC 2.7.1.165). Catalysed by glycerate 2-kinase: HTIA_2237.
- 2-Phospho-D-glycerate <=> Phosphoenolpyruvate. 2-Phospho-D-glycerate <=> Phosphoenolpyruvate + H2O (R00658, EC 4.2.1.11). Catalysed by enolase 1/2/3: HTIA_2275.
- 2-Phospho-D-glycerate <=> 3-Phospho-D-glycerate (R01518, EC 5.4.2.12). Catalysed by 2,3-bisphosphoglycerate-independent phosphoglycerate mutase: HTIA_1461.
- Ammonia <=> L-Glutamine. L-Glutamine + H2O <=> L-Glutamate + Ammonia (R00256, EC 3.5.1.2, 6.3.5.5). Catalysed by carbamoyl-phosphate synthase large subunit: carB; carbamoyl-phosphate synthase small subunit: HTIA_0325; phosphoribosylformylglycinamidine synthase subunit PurQ / glutaminase: purQ (HTIA_2014).
- L-Proline <=> (S)-1-Pyrroline-5-carboxylate. L-Proline + NAD+ <=> (S)-1-Pyrroline-5-carboxylate + NADH + H+ (R01248, EC 1.5.1.2). Catalysed by pyrroline-5-carboxylate reductase: HTIA_1251.
- L-Proline <=> (S)-1-Pyrroline-5-carboxylate. L-Proline + NADP+ <=> (S)-1-Pyrroline-5-carboxylate + NADPH + H+ (R01251, EC 1.5.1.2). Catalysed by pyrroline-5-carboxylate reductase: HTIA_1251.
- ATP + Glycerol <=> ADP + sn-Glycerol 3-phosphate (R00847, EC 2.7.1.30). Catalysed by glycerol kinase: HTIA_1567.
- ADP <=> ATP. ATP + NDP <=> ADP + Nucleoside triphosphate (R00331, EC 2.7.4.6). Catalysed by nucleoside-diphosphate kinase: HTIA_0650.
- L-Glutamate 5-semialdehyde <=> L-Glutamyl 5-phosphate. L-Glutamate 5-semialdehyde + Orthophosphate + NADP+ <=> L-Glutamyl 5-phosphate + NADPH + H+ (R03313, EC 1.2.1.41). Catalysed by glutamate-5-semialdehyde dehydrogenase: HTIA_1248.
- sn-Glycerol 3-phosphate <=> Glycerone phosphate. sn-Glycerol 3-phosphate + FAD <=> Glycerone phosphate + FADH2 (R00848, EC 1.1.5.3). Catalysed by glycerol-3-phosphate dehydrogenase: glpA (HTIA_1568); glycerol-3-phosphate dehydrogenase subunit B: glpB (HTIA_1569); glycerol-3-phosphate dehydrogenase subunit C: glpC (HTIA_1570).
- D-Ribulose 5-phosphate <=> D-Xylulose 5-phosphate (R01529, EC 5.1.3.1). Catalysed by ribulose-phosphate 3-epimerase: HTIA_0711.
- D-Fructose 1,6-bisphosphate <=> Glycerone phosphate + D-Glyceraldehyde 3-phosphate (R01068, EC 4.1.2.13). Catalysed by fructose-bisphosphate aldolase / 2-amino-3,7-dideoxy-D-threo-hept-6-ulosonate synthase: HTIA_1098.
- D-Glyceraldehyde 3-phosphate <=> Glycerone phosphate (R01015, EC 5.3.1.1). Catalysed by triosephosphate isomerase (TIM): HTIA_0536, HTIA_0714.
- D-Glyceraldehyde 3-phosphate <=> 3-Phospho-D-glyceroyl phosphate. D-Glyceraldehyde 3-phosphate + Orthophosphate + NAD+ <=> 3-Phospho-D-glyceroyl phosphate + NADH + H+ (R01061, EC 1.2.1.12). Catalysed by glyceraldehyde 3-phosphate dehydrogenase (phosphorylating): HTIA_2318.
- D-Ribose 5-phosphate <=> 5-Phospho-alpha-D-ribose 1-diphosphate. ATP + D-Ribose 5-phosphate <=> AMP + 5-Phospho-alpha-D-ribose 1-diphosphate (R01049, EC 2.7.6.1). Catalysed by ribose-phosphate pyrophosphokinase: HTIA_0712, HTIA_1502.
- D-Ribose 5-phosphate <=> D-Ribulose 5-phosphate (R01056, EC 5.3.1.6). Catalysed by ribose 5-phosphate isomerase A: HTIA_0710.
- D-Glyceraldehyde 3-phosphate + Sedoheptulose 7-phosphate <=> D-Erythrose 4-phosphate + D-Fructose 6-phosphate. Sedoheptulose 7-phosphate + D-Glyceraldehyde 3-phosphate <=> D-Erythrose 4-phosphate + D-Fructose 6-phosphate (R08575, EC 2.2.1.2). Catalysed by transaldolase: HTIA_0717.
- L-Aspartate 4-semialdehyde + 6-Deoxy-5-ketofructose 1-phosphate <=> 2-Amino-3,7-dideoxy-D-threo-hept-6-ulosonic acid. L-Aspartate 4-semialdehyde + 6-Deoxy-5-ketofructose 1-phosphate <=> 2-Amino-3,7-dideoxy-D-threo-hept-6-ulosonic acid + Hydroxypyruvaldehyde phosphate (R08568, EC 2.2.1.10). Catalysed by fructose-bisphosphate aldolase / 2-amino-3,7-dideoxy-D-threo-hept-6-ulosonate synthase: HTIA_1098.
- 2-Amino-3,7-dideoxy-D-threo-hept-6-ulosonic acid <=> 3-Dehydroquinate. 2-Amino-3,7-dideoxy-D-threo-hept-6-ulosonic acid + H2O + NAD+ <=> 3-Dehydroquinate + Ammonia + NADH + H+ (R08569, EC 1.4.1.24). Catalysed by 3-dehydroquinate synthase II: HTIA_1102.
- Indole <=> L-Tryptophan. L-Serine + Indole <=> L-Tryptophan + H2O (R00674, EC 4.2.1.20). Catalysed by tryptophan synthase alpha chain: HTIA_1095; tryptophan synthase beta chain: HTIA_1094.
- L-Arginine <=> Agmatine. L-Arginine <=> Agmatine + CO2 (R00566, EC 4.1.1.19). Catalysed by arginine decarboxylase: HTIA_2361.
- Agmatine <=> Putrescine. Agmatine + H2O <=> Putrescine + Urea (R01157, EC 3.5.3.11). Catalysed by agmatinase: HTIA_2341.
- Prephenate <=> 3-(4-Hydroxyphenyl)pyruvate. Prephenate + NAD+ <=> 3-(4-Hydroxyphenyl)pyruvate + CO2 + NADH + H+ (R01728, EC 1.3.1.12). Catalysed by prephenate dehydrogenase: HTIA_0456.
- Isocitrate <=> Oxalosuccinate. Isocitrate + NADP+ <=> Oxalosuccinate + NADPH + H+ (R01899, EC 1.1.1.42). Catalysed by isocitrate dehydrogenase: HTIA_0464.
- Oxalosuccinate <=> 2-Oxoglutarate. Oxalosuccinate <=> 2-Oxoglutarate + CO2 (R00268, EC 1.1.1.42). Catalysed by isocitrate dehydrogenase: HTIA_0464.
- (S)-Malate <=> Fumarate. (S)-Malate <=> Fumarate + H2O (R01082, EC 4.2.1.2). Catalysed by fumarate hydratase, class II: HTIA_2400.
- alpha-D-Glucose 6-phosphate <=> beta-D-Glucose 6-phosphate (R02739, EC 5.3.1.9). Catalysed by glucose-6-phosphate isomerase: HTIA_2084.
- alpha-D-Glucose 6-phosphate <=> beta-D-Fructose 6-phosphate (R02740, EC 5.3.1.9). Catalysed by glucose-6-phosphate isomerase: HTIA_2084.
- alpha-D-Glucose 6-phosphate <=> D-Fructose 6-phosphate (R13199, EC 5.3.1.9). Catalysed by glucose-6-phosphate isomerase: HTIA_2084.
- D-Glucose 6-phosphate <=> D-Glucose. ATP + D-Glucose <=> ADP + D-Glucose 6-phosphate (R00299, EC 2.7.1.2). Catalysed by glucokinase: HTIA_1564.
- D-Glucose <=> D-Glucono-1,5-lactone. D-Glucose + Quinone <=> D-Glucono-1,5-lactone + Hydroquinone (R00305, EC 1.1.5.9). Catalysed by glucose dehydrogenase: HTIA_1802.
- D-Glucose 6-phosphate <=> D-Fructose 6-phosphate (R00771, EC 5.3.1.9). Catalysed by glucose-6-phosphate isomerase: HTIA_2084.
- 1D-myo-Inositol 3-phosphate <=> myo-Inositol. 1D-myo-Inositol 3-phosphate + H2O <=> myo-Inositol + Orthophosphate (R01187, EC 3.1.3.25). Catalysed by myo-inositol-1(or 4)-monophosphatase: HTIA_1221.
- Starch <=> D-Glucose 1-phosphate. Starch + Orthophosphate <=> Amylose + D-Glucose 1-phosphate (R02111, EC 2.4.1.1). Catalysed by glycogen phosphorylase: HTIA_0915; 4-alpha-glucanotransferase: HTIA_0916.
- Starch <=> Maltose + Dextrin. Starch <=> Dextrin + Maltose (R02112, EC 3.2.1.1, 3.2.1.133). Catalysed by alpha-amylase: HTIA_2290; cyclomaltodextrinase / maltogenic alpha-amylase / neopullulanase: HTIA_0920; maltose alpha-D-glucosyltransferase / alpha-amylase: HTIA_0926.
- Maltodextrin <=> Maltose. Maltodextrin + H2O <=> Maltose (R11262, EC 3.2.1.1, 3.2.1.133). Catalysed by alpha-amylase: HTIA_2290; cyclomaltodextrinase / maltogenic alpha-amylase / neopullulanase: HTIA_0920; maltose alpha-D-glucosyltransferase / alpha-amylase: HTIA_0926.
- L-Homoserine <=> O-Succinyl-L-homoserine. Succinyl-CoA + L-Homoserine <=> CoA + O-Succinyl-L-homoserine (R01777, EC 2.3.1.46). Catalysed by homoserine O-acetyltransferase/O-succinyltransferase: HTIA_2368.
- Succinate <=> Succinyl-CoA. ATP + Succinate + CoA <=> ADP + Orthophosphate + Succinyl-CoA (R00405, EC 6.2.1.5). Catalysed by succinyl-CoA synthetase alpha subunit: HTIA_0302; succinyl-CoA synthetase beta subunit: HTIA_0303.
- Succinate <=> Fumarate. Quinone + Succinate <=> Hydroquinone + Fumarate (R02164, EC 1.3.5.1). Catalysed by succinate dehydrogenase flavoprotein subunit: HTIA_2738; succinate dehydrogenase iron-sulfur subunit: HTIA_2739; succinate dehydrogenase cytochrome b subunit: HTIA_2741; succinate dehydrogenase membrane anchor subunit: HTIA_2740.
- L-Threonine <=> 2-Oxobutanoate. L-Threonine <=> 2-Oxobutanoate + Ammonia (R00996, EC 4.3.1.19). Catalysed by threonine dehydratase: HTIA_1517.
- Fe-coproporphyrin III <=> Coproporphyrin III. Fe-coproporphyrin III + 2 H+ <=> Coproporphyrin III + Fe2+ (R11329, EC 4.99.1.9). Catalysed by protoporphyrin/coproporphyrin ferrochelatase: HTIA_1928.
- AMP <=> ADP. ATP + AMP <=> 2 ADP (R00127, EC 2.7.4.3). Catalysed by adenylate kinase: HTIA_1925; adenylate kinase: HTIA_0541.
- Xanthosine 5'-phosphate <=> Xanthosine. Xanthosine 5'-phosphate + H2O <=> Xanthosine + Orthophosphate (R02719, EC 3.1.3.5). Catalysed by 5'/3'-nucleotidase: surE (HTIA_0454).
- Xanthosine <=> Xanthine. Xanthosine + Orthophosphate <=> Xanthine + alpha-D-Ribose 1-phosphate (R02297, EC 2.4.2.1). Catalysed by purine-nucleoside phosphorylase: HTIA_0876.
- L-Asparagine <=> L-Aspartate. ATP + L-Aspartate + L-Glutamine + H2O <=> AMP + Diphosphate + L-Asparagine + L-Glutamate (R00578, EC 6.3.5.4). Catalysed by asparagine synthase (glutamine-hydrolysing): HTIA_0634.
- (S)-Lactate <=> Pyruvate. (S)-Lactate + NAD+ <=> Pyruvate + NADH + H+ (R00703, EC 1.1.1.27). Catalysed by L-lactate dehydrogenase: HTIA_2547.
- 5-Phosphoribosylamine <=> 5-Phospho-alpha-D-ribose 1-diphosphate. 5-Phosphoribosylamine + Diphosphate + L-Glutamate <=> L-Glutamine + 5-Phospho-alpha-D-ribose 1-diphosphate + H2O (R01072, EC 2.4.2.14). Catalysed by amidophosphoribosyltransferase: HTIA_0587.
- beta-D-Glucose <=> beta-D-Glucose 6-phosphate. ATP + beta-D-Glucose <=> ADP + beta-D-Glucose 6-phosphate (R01600, EC 2.7.1.2). Catalysed by glucokinase: HTIA_1564.
- alpha-D-Glucose <=> alpha-D-Glucose 6-phosphate. ATP + alpha-D-Glucose <=> ADP + alpha-D-Glucose 6-phosphate (R01786, EC 2.7.1.2). Catalysed by glucokinase: HTIA_1564.
- Bilirubin beta-diglucuronide <=> D-Urobilinogen. Bilirubin beta-diglucuronide + 2 H2O + 3 Reduced acceptor <=> D-Urobilinogen + 2 D-Glucuronate + 3 Acceptor (R04979, EC 3.2.1.31). Catalysed by beta-glucuronidase: HTIA_1067.
- Prunasin <=> Mandelonitrile. Prunasin + H2O <=> Mandelonitrile + D-Glucose (R02558, EC 3.2.1.21). Catalysed by beta-glucosidase: HTIA_1246.
- Prunasin <=> Amygdalin. Prunasin + D-Glucose <=> Amygdalin + H2O (R02985, EC 3.2.1.21). Catalysed by beta-glucosidase: HTIA_1246.
- 5-Phosphoribosylamine <=> 5'-Phosphoribosylglycinamide. ATP + 5-Phosphoribosylamine + Glycine <=> ADP + Orthophosphate + 5'-Phosphoribosylglycinamide (R04144, EC 6.3.4.13). Catalysed by phosphoribosylamine---glycine ligase: HTIA_2683.
- 5'-Phosphoribosylglycinamide <=> 5'-Phosphoribosyl-N-formylglycinamide. 10-Formyltetrahydrofolate + 5'-Phosphoribosylglycinamide <=> Tetrahydrofolate + 5'-Phosphoribosyl-N-formylglycinamide (R04325, EC 2.1.2.2). Catalysed by phosphoribosylglycinamide/phosphoribosylaminoimidazolecarboxamide formyltransferase: HTIA_0346.
- 5'-Phosphoribosyl-N-formylglycinamide <=> 2-(Formamido)-N1-(5'-phosphoribosyl)acetamidine. ATP + 5'-Phosphoribosyl-N-formylglycinamide + L-Glutamine + H2O <=> ADP + Orthophosphate + 2-(Formamido)-N1-(5'-phosphoribosyl)acetamidine + L-Glutamate (R04463, EC 6.3.5.3). Catalysed by phosphoribosylformylglycinamidine synthase subunit PurS: purS (HTIA_2015); phosphoribosylformylglycinamidine synthase subunit PurQ / glutaminase: purQ; phosphoribosylformylglycinamidine synthase subunit PurL: HTIA_0380.
- 2-(Formamido)-N1-(5'-phosphoribosyl)acetamidine <=> Aminoimidazole ribotide. ATP + 2-(Formamido)-N1-(5'-phosphoribosyl)acetamidine <=> ADP + Orthophosphate + Aminoimidazole ribotide (R04208, EC 6.3.3.1). Catalysed by phosphoribosylformylglycinamidine cyclo-ligase: HTIA_0309.
- Aminoimidazole ribotide <=> 5-Carboxyamino-1-(5-phospho-D-ribosyl)imidazole. ATP + Aminoimidazole ribotide + HCO3- <=> ADP + Orthophosphate + 5-Carboxyamino-1-(5-phospho-D-ribosyl)imidazole (R07404, EC 6.3.4.18). Catalysed by 5-(carboxyamino)imidazole ribonucleotide synthase: HTIA_0619.
- 5-Carboxyamino-1-(5-phospho-D-ribosyl)imidazole <=> 1-(5-Phospho-D-ribosyl)-5-amino-4-imidazolecarboxylate (R07405, EC 5.4.99.18). Catalysed by 5-(carboxyamino)imidazole ribonucleotide mutase: HTIA_0618.
- 1-(5-Phospho-D-ribosyl)-5-amino-4-imidazolecarboxylate <=> 1-(5'-Phosphoribosyl)-5-amino-4-(N-succinocarboxamide)-imidazole. ATP + 1-(5-Phospho-D-ribosyl)-5-amino-4-imidazolecarboxylate + L-Aspartate <=> ADP + Orthophosphate + 1-(5'-Phosphoribosyl)-5-amino-4-(N-succinocarboxamide)-imidazole (R04591, EC 6.3.2.6). Catalysed by phosphoribosylaminoimidazole-succinocarboxamide synthase: HTIA_2030.
- 1-(5'-Phosphoribosyl)-5-amino-4-(N-succinocarboxamide)-imidazole <=> 1-(5'-Phosphoribosyl)-5-amino-4-imidazolecarboxamide. 1-(5'-Phosphoribosyl)-5-amino-4-(N-succinocarboxamide)-imidazole <=> Fumarate + 1-(5'-Phosphoribosyl)-5-amino-4-imidazolecarboxamide (R04559, EC 4.3.2.2). Catalysed by adenylosuccinate lyase: HTIA_0399.
- 1-(5'-Phosphoribosyl)-5-amino-4-imidazolecarboxamide <=> 1-(5'-Phosphoribosyl)-5-formamido-4-imidazolecarboxamide. 10-Formyltetrahydrofolate + 1-(5'-Phosphoribosyl)-5-amino-4-imidazolecarboxamide <=> Tetrahydrofolate + 1-(5'-Phosphoribosyl)-5-formamido-4-imidazolecarboxamide (R04560, EC 2.1.2.3). Catalysed by phosphoribosylglycinamide/phosphoribosylaminoimidazolecarboxamide formyltransferase: HTIA_0346.
- D-Fructose <=> D-Fructose 6-phosphate. ATP + D-Fructose <=> ADP + D-Fructose 6-phosphate (R00760, EC 2.7.1.4). Catalysed by fructokinase: HTIA_0914.
- Sucrose <=> D-Fructose. Sucrose + H2O <=> D-Fructose + D-Glucose (R00801, EC 3.2.1.20). Catalysed by alpha-glucosidase: HTIA_1045.
- Links UDP-glucose and UDP-6-sulfoquinovose. UDP-glucose + Sulfite <=> UDP-6-sulfoquinovose + H2O (R05775, EC 3.13.1.1). Catalysed by UDP-sulfoquinovose synthase: HTIA_0966.
- Prephytoene diphosphate <=> all-trans-Phytoene + Diphosphate (R07270, EC 2.5.1.32). Catalysed by 15-cis-phytoene synthase: HTIA_0155.

Other genes on the map:
- HTIA_1541: [amino group carrier protein]-L-2-aminoadipate/L-glutamate 6-kinase [K05828; EC 2.7.2.17, 2.7.2.19]
- HTIA_1540: [amino group carrier protein]-6-phospho-L-2-aminoadipate/5-phospho-L-glutamate reductase [K05829; EC 1.2.1.103, 1.2.1.106]
- HTIA_1542: [amino-group carrier protein]-gamma-(L-lysyl/L-ornithyl)-L-glutamate aminotransferase [K05830; EC 2.6.1.118, 2.6.1.124]

Modules complete in this genome:
- Valine/isoleucine biosynthesis, pyruvate => valine / 2-oxobutanoate => isoleucine (M00019)
- Cysteine biosynthesis, serine => cysteine (M00021)
- Tryptophan biosynthesis, chorismate => tryptophan (M00023)
- C10-C20 isoprenoid biosynthesis, bacteria (M00364)
- C10-C20 isoprenoid biosynthesis, archaea (M00365)
- Histidine biosynthesis, PRPP => histidine (M00026)
- Leucine biosynthesis, 2-oxoisovalerate => 2-oxoisocaproate (M00432)
- C5 isoprenoid biosynthesis, mevalonate pathway, archaea (M00849)
- Bacterioruberin biosynthesis, archaea, lycopene => bacterioruberin (M01041)

Related pathways:
- Glycolysis / Gluconeogenesis; Citrate cycle (TCA cycle); Pentose phosphate pathway; Ascorbate and aldarate metabolism; Steroid biosynthesis; Ubiquinone and other terpenoid-quinone biosynthesis; Arginine biosynthesis; Purine metabolism; Alanine, aspartate and glutamate metabolism; Glycine, serine and threonine metabolism; Monobactam biosynthesis; Cysteine and methionine metabolism; Valine, leucine and isoleucine degradation; Valine, leucine and isoleucine biosynthesis; Lysine biosynthesis; Carbapenem biosynthesis; Histidine metabolism; Tryptophan metabolism; Phenylalanine, tyrosine and tryptophan biosynthesis; Novobiocin biosynthesis; Phosphonate and phosphinate metabolism; Cyanoamino acid metabolism; Starch and sucrose metabolism; Streptomycin biosynthesis; Glycerophospholipid metabolism; Glyoxylate and dicarboxylate metabolism; Butanoate metabolism; Riboflavin metabolism; Pantothenate and CoA biosynthesis; Porphyrin metabolism; Terpenoid backbone biosynthesis; Carotenoid biosynthesis; Sesquiterpenoid and triterpenoid biosynthesis; Biosynthesis of various plant secondary metabolites
